1744.0 (lanl/friendlyNets): Reactions with no subsystem (part 2 of 2)
Organism: Propionibacterium freudenreichii
222 reactions and 184 genes.

106. fatty-acid--CoA ligase (hexadecenoate), peroxisomal (rxn09450_c0)
   ATP + CoA + hexadecenoate => Hexadecenoyl-CoA + PPi + AMP  (cytosol)
   Genes: WP_013160717.1 or WP_013162205.1 or WP_013162132.1

107. Lysophospholipase L2 (2-acylglycerophosphoethanolamine, n-C16:1) (rxn08842_c0), EC 3.1.1.5
   2-Acyl-sn-glycero-3-phosphoethanolamine hexadec-9-enoyl + H2O <=> H+ + Glycerophosphoethanolamine + hexadecenoate  (cytosol)
   Genes: WP_055343639.1 or WP_013162147.1

108. Lysophospholipase L1 (2-acylglycerophosphoethanolamine, n-C14:1) (periplasm) (rxn08805_c0), EC 3.1.1.5
   1-Acyl-sn-glycero-3-phosphoethanolamine tetradec-7-enoyl + H2O <=> H+ + Glycerophosphoethanolamine + tetradecenoate  (cytosol)
   Genes: WP_055343639.1 or WP_013162147.1

109. fatty-acid--CoA ligase (octadecenoate) (rxn09448_c0)
   ATP + CoA + octadecenoate => Octadecenoyl-CoA + PPi + AMP  (cytosol)
   Genes: WP_013160717.1 or WP_013162205.1 or WP_013162132.1

110. 1-tetradecanoyl-sn-glycerol 3-phosphate O-acyltransferase (n-C14:0) (rxn08084_c0), EC 2.3.1.51
   Myristoyl-ACP + 1-tetradecanoyl-sn-glycerol 3-phosphate + H+ => ACP + 1,2-ditetradecanoyl-sn-glycerol 3-phosphate  (cytosol)
   Genes: WP_060762274.1 or WP_060761147.1 or WP_230579920.1

111. CDP-diacylglycerol synthetase (n-C14:0) (rxn08307_c0), EC 2.7.7.41
   CTP + 1,2-ditetradecanoyl-sn-glycerol 3-phosphate => PPi + H+ + CDP-1,2-ditetradecanoylglycerol  (cytosol)
   Genes: WP_013161341.1

112. isohexadecanoyl-phosphatidate cytidylyltransferase (rxn10225_c0), EC 2.7.7.41
   1,2-diisohexadecanoyl-sn-glycerol 3-phosphate + CTP => CDP-1,2-diisohexadecanoylglycerol + PPi + H+  (cytosol)
   Genes: WP_013161341.1

113. 15-methyl-trans-hexa-dec-2-enoyl-ACP:NAD+ oxidoreductase (A-specific) (rxn05444_c0), EC 1.3.1.0
   15-methyl-trans-hexa-dec-2-enoyl-ACP + NADH + H+ => 15-methyl-hexa-decanoyl-ACP + NAD  (cytosol)
   Genes: WP_013161353.1

114. Lactose galactohydrolase (rxn00816_c0), EC 3.2.1.108, 3.2.1.23
   LACT + H2O <=> Galactose + D-Glucose  (cytosol)
   Genes: WP_048735400.1 or WP_036942789.1

115. Amylomaltase (maltohexaose) (rxn08129_c0), EC 2.4.1.25
   Maltose + Maltohexaose <=> Maltoheptaose + D-Glucose  (cytosol)
   Genes: WP_013160663.1 or WP_036943444.1

116. CDP-diacylglycerol synthetase (n-C14:1) (rxn08308_c0), EC 2.7.7.41
   1,2-ditetradec-7-enoyl-sn-glycerol 3-phosphate + CTP => CDP-1,2-ditetradec-7-enoylglycerol + PPi + H+  (cytosol)
   Genes: WP_013161341.1

117. 6-methyl-trans-oct-2-enoyl-ACP:NAD+ oxidoreductase (A-specific) (rxn05434_c0), EC 1.3.1.0
   6-methyl-trans-oct-2-enoyl-ACP + NADH + H+ => 6-methyl-octanoyl-ACP + NAD  (cytosol)
   Genes: WP_013161353.1

118. 12-methyl-trans-tetra-dec-2-enoyl-ACP:NAD+ oxidoreductase (A-specific) (rxn05437_c0), EC 1.3.1.0
   12-methyl-trans-tetra-dec-2-enoyl-ACP + NADH + H+ => 12-methyl-tetra-decanoyl-ACP + NAD  (cytosol)
   Genes: WP_013161353.1

119. NAD kinase (dTTP) (rxn10060_c0), EC 2.7.1.23
   TTP + NAD => dTDP + NADP + H+  (cytosol)
   Genes: WP_013161252.1

120. methionyl aminopeptidase (rxn12638_c0)
   gly-pro-L + H2O => L-Proline + Glycine  (cytosol)
   Genes: WP_013160721.1 or WP_013161471.1 or WP_036939618.1 or WP_013160982.1

121. FACOAL150(anteiso) (rxn05248_c0), EC 6.2.1.3
   fa4 + ATP + CoA => fa4coa + PPi + AMP  (cytosol)
   Genes: WP_013160717.1 or WP_013162205.1 or WP_013162132.1

122. isotetradecanoyl-phosphatidate cytidylyltransferase (rxn10222_c0), EC 2.7.7.41
   1,2-diisotetradecanoyl-sn-glycerol 3-phosphate + CTP => CDP-1,2-diisotetradecanoylglycerol + PPi + H+  (cytosol)
   Genes: WP_013161341.1

123. lactate oxidation (rxn08792_c0), EC 1.1.2.3
   L-Lactate + Ubiquinone-8 => Pyruvate + Ubiquinol-8  (cytosol)
   Genes: WP_013161053.1 or WP_013161172.1

124. 8-methyl-trans-dec-2-enoyl-ACP:NAD+ oxidoreductase (A-specific) (rxn05435_c0), EC 1.3.1.0
   8-methyl-trans-dec-2-enoyl-ACP + NADH + H+ => 8-methyl-decanoyl-ACP + NAD  (cytosol)
   Genes: WP_013161353.1

125. 14-methyl-trans-pentadec-2-enoyl-ACP:NAD+ oxidoreductase (A-specific) (rxn05450_c0), EC 1.3.1.0
   14-methyl-trans-pentadec-2-enoyl-ACP + NADH + H+ => 14-methyl-pentadecanoyl-ACP + NAD  (cytosol)
   Genes: WP_013161353.1

126. 13-methyl-trans-tetra-dec-2-enoyl-ACP:NAD+ oxidoreductase (A-specific) (rxn05443_c0), EC 1.3.1.0
   13-methyl-trans-tetra-dec-2-enoyl-ACP + NADH + H+ => 13-methyl-tetra-decanoyl-ACP + NAD  (cytosol)
   Genes: WP_013161353.1

127. Undecaprenyl-diphospho-N-acetylmuramoyl-(N-acetylglucosamine)- (rxn03406_c0), EC 6.3.1.2
   Undecaprenyl-diphospho-N-acetylmuramoyl-(N-acetylglucosamine)-L-alanyl-D-glutamyl-L-lysyl-D-alanyl-D-alanine + ATP + NH3 => Undecaprenyl-diphospho-N-acetylmuramoyl-(N-acetylglucosamine)-L-alanyl-D-glutaminyl-L-lysyl-D-alanyl-D-alanine + ADP + Phosphate + H+  (cytosol)
   Genes: WP_036942459.1 or WP_013161468.1

128. myo-Inositol-1-phosphate synthase (rxn00609_c0)
   Inositol 1-phosphate <=> D-glucose-6-phosphate  (cytosol)
   Genes: WP_013161826.1

129. D-glucose-6-phosphate aldose-ketose-isomerase (rxn00558_c0), EC 5.3.1.9
   D-glucose-6-phosphate <=> D-fructose-6-phosphate  (cytosol)
   Genes: WP_044635964.1

130. D-mannose-6-phosphate aldose-ketose-isomerase (rxn00559_c0), EC 5.3.1.8
   D-mannose-6-phosphate <=> D-fructose-6-phosphate  (cytosol)
   Genes: WP_013161695.1

131. 10-methyl-trans-undec-2-enoyl-ACP:NAD+ oxidoreductase (A-specific) (rxn05448_c0), EC 1.3.1.0
   10-methyl-trans-undec-2-enoyl-ACP + NADH + H+ => 10-methyl-undecanoyl-ACP + NAD  (cytosol)
   Genes: WP_013161353.1

132. 6-methyl-trans-hept-2-enoyl-ACP:NAD+ oxidoreductase (A-specific) (rxn05446_c0), EC 1.3.1.0
   6-methyl-trans-hept-2-enoyl-ACP + NADH + H+ => 6-methyl-heptanoyl-ACP + NAD  (cytosol)
   Genes: WP_013161353.1

133. guanylate kinase (GMP:dATP) (rxn09562_c0)
   dATP + H+ + GMP <=> dADP + GDP  (cytosol)
   Genes: WP_013161039.1

134. RNA transcription (rxn13784_c0)
   => RNA transcription  (cytosol)
   Genes: (WP_013160478.1 or WP_013160479.1) and WP_044657831.1 and WP_013161313.1 and WP_013161173.1 and WP_013160526.1 and (WP_013160478.1 or WP_013160479.1) and WP_013161333.1

135. murein D,D-carboxypeptidase (murein5p4p) (periplasm) (rxn08893_c0), EC 3.4.16.4
   two linked disacharide pentapeptide and tetrapeptide murein units (uncrosslinked, middle of chain) + H2O <=> D-Alanine + two linked disacharide tetrapeptide murein units (uncrosslinked, middle of chain)  (cytosol)
   Genes: WP_036943189.1 or WP_013160253.1

136. murein D,D-carboxypeptidase (murein5px4p) (periplasm) (rxn08890_c0), EC 3.4.16.4
   two disacharide linked murein units, pentapeptide crosslinked tetrapeptide (A2pm->D-ala) (middle of chain) + H2O <=> D-Alanine + two disacharide linked murein units, tetrapeptide corsslinked tetrapeptide (A2pm->D-ala) (middle of chain)  (cytosol)
   Genes: WP_036943189.1 or WP_013160253.1

137. D-alanine-poly(phosphoribitol) ligase (rxn10191_c0), EC 6.1.1.13
   45 ATP + 45 D-Alanine + Prenol-45n teichoic acid => Prenol-45n teichoic acid-alanine substituted + 45 PPi + 45 AMP + 90 H+  (cytosol)

138. stearoyl-lipoteichoic acid synthesis (n=24), unlinked, D-alanine substituted (rxn10318_c0)
   24 ATP + 24 D-Alanine + Stearoyllipoteichoic acid (n=24), linked, unsubstituted => 24 PPi + 24 AMP + 48 H+ + Stearoyllipoteichoic acid (n=24), linked, D-alanine substituted  (cytosol)

139. murein D,D-endopeptidase (murein4px4p) (periplasm) (rxn08895_c0)
   two disacharide linked murein units, tetrapeptide corsslinked tetrapeptide (A2pm->D-ala) (middle of chain) + H2O <=> two linked disacharide tetrapeptide murein units (uncrosslinked, middle of chain)  (cytosol)
   Genes: WP_036943189.1 or WP_013160253.1

140. CDP-diacylglycerol synthetase (n-C12:0) (rxn08306_c0), EC 2.7.7.41
   1,2-didodecanoyl-sn-glycerol 3-phosphate + CTP => CDP-1,2-didodecanoylglycerol + PPi + H+  (cytosol)
   Genes: WP_013161341.1

141. aminopeptidase (rxn12643_c0), EC 3.4.13.18
   Ala-Leu + H2O => L-Alanine + L-Leucine  (cytosol)
   Genes: WP_013160721.1 or WP_013161471.1 or WP_036939618.1 or WP_013160982.1

142. FACOAL170(anteiso) (rxn05251_c0), EC 6.2.1.3
   fa12 + ATP + CoA => fa12coa + PPi + AMP  (cytosol)
   Genes: WP_013160717.1 or WP_013162205.1 or WP_013162132.1

143. Protein biosynthesis (rxn13782_c0)
   => Protein biosynthesis  (cytosol)
   Genes: (WP_013161058.1 and WP_060762142.1 and WP_036939536.1 and WP_013162176.1 and WP_013161713.1 and WP_013160475.1 and WP_013160493.1 and WP_013160755.1 and WP_013160508.1 and WP_013160506.1 and WP_013161345.1 and WP_013160503.1 and WP_036939223.1 and WP_013161138.1 and WP_013160523.1 and WP_060762255.1 and WP_013161055.1 and WP_013160497.1 and WP_080516105.1 and WP_013161274.1 and WP_013160494.1 and WP_013160489.1 and WP_044636156.1 and WP_013160543.1 and WP_036939630.1 and WP_041704115.1 and WP_013161261.1 and WP_055344181.1 and WP_013160500.1 and WP_044636722.1 and WP_013162248.1 and WP_013162175.1 and WP_013160882.1 and WP_013160492.1 and WP_044636157.1 and WP_013160502.1 and WP_230954068.1 and WP_013160509.1 and WP_013161296.1 and (WP_013160491.1 or WP_048734500.1) and WP_013160769.1 and WP_013160464.1 and WP_060762262.1 and WP_013160496.1 and WP_013161035.1 and WP_013160776.1 and WP_013160499.1 and WP_013161304.1 and WP_013160472.1 and WP_269889607.1 and WP_013160504.1 and WP_036942745.1 and WP_013160522.1 and WP_013160481.1 and WP_013161269.1 and WP_013161325.1 and WP_036939625.1 and WP_013160527.1 and WP_013160525.1 and WP_013160486.1 and WP_013160938.1 and WP_013161319.1 and WP_013160480.1 and WP_013161270.1 and WP_013160524.1 and WP_013160495.1 and WP_013160063.1 and WP_013160498.1 and WP_013160754.1 and WP_013160501.1) or WP_013160476.1 or WP_013161606.1 or WP_036943192.1 or WP_013160471.1

144. fatty-acid-CoA thioesterase (tetradecenoate) (rxn08442_c0)
   Tetradecenoyl-CoA + H2O => CoA + 2 H+ + tetradecenoate  (cytosol)
   Genes: WP_048769397.1

145. polyphosphate kinase (rxn09176_c0), EC 2.7.4.1
   ATP + Phosphate <=> ADP + PPi  (cytosol)
   Genes: WP_097776085.1

146. dTDP-6-deoxy-L-mannose:NADP+ 4-oxidoreductase (rxn03269_c0), EC 1.1.1.133
   GDP-L-rhamnose + NADP <=> GDP-4-oxo-L-rhamnose + NADPH + H+  (cytosol)
   Genes: WP_055344374.1

147. CDP-diacylglycerol synthetase (n-C16:1) (rxn08310_c0), EC 2.7.7.41
   1,2-dihexadec-9-enoyl-sn-glycerol 3-phosphate + CTP => CDP-1,2-dihexadec-9-enoylglycerol + PPi + H+  (cytosol)
   Genes: WP_013161341.1

148. anteisopentadecanoyl-phosphatidate cytidylyltransferase (rxn10224_c0), EC 2.7.7.41
   1,2-dianteisopentadecanoyl-sn-glycerol 3-phosphate + CTP => PPi + H+ + CDP-1,2-dianteisopentadecanoylglycerol  (cytosol)
   Genes: WP_013161341.1

149. Lysophospholipase L2 (2-acylglycerophosphoglycerol, n-C14:1) (rxn08847_c0), EC 3.1.1.5
   2-Acyl-sn-glycero-3-phosphoglycerol tetradec-7-enoyl + H2O => H+ + Glycerophosphoglycerol + tetradecenoate  (cytosol)
   Genes: WP_055343639.1 or WP_013162147.1

150. NADH:hydrogen-peroxide oxidoreductase (rxn00066_c0), EC 1.11.1.1
   NADH + H2O2 + H+ => 2 H2O + NAD  (cytosol)
   Genes: WP_013160462.1 or WP_171035524.1

151. 1-Deoxy-D-xylulose kinase (rxn08380_c0), EC 2.7.1.-
   1-Deoxy-D-xylulose + ATP => ADP + H+ + 1-deoxy-D-xylulose5-phosphate  (cytosol)
   Genes: WP_044636463.1

152. 3-Phospho-D-glyceroyl phosphate phosphohydrolase (rxn01103_c0), EC 3.6.1.7
   H2O + 1,3-Bisphospho-D-glycerate => Phosphate + H+ + 3-Phosphoglycerate  (cytosol)
   Genes: WP_081012785.1

153. ATP:D-fructose 6-phosphotransferase (rxn00547_c0), EC 2.7.1.1, 2.7.1.4
   D-Fructose + ATP => ADP + H+ + D-fructose-6-phosphate  (cytosol)
   Genes: WP_081084268.1

154. myristoyl-CoA hydrolase (rxn08441_c0), EC 3.1.2.2
   Myristoyl-CoA + H2O => CoA + H+ + Myristic acid  (cytosol)
   Genes: WP_048769397.1

155. 1-octadec-7-enoyl-sn-glycerol 3-phosphate O-acyltransferase (n-C18:1) (rxn08089_c0), EC 2.3.1.51
   Octadecenoyl-ACP + H+ + 1-octadec-11-enoyl-sn-glycerol 3-phosphate => 1,2-dioctadec-11-enoyl-sn-glycerol 3-phosphate + ACP  (cytosol)
   Genes: WP_060762274.1 or WP_060761147.1 or WP_230579920.1

156. CDP-diacylglycerol synthetase (n-C18:1) (rxn08312_c0), EC 2.7.7.41
   CTP + 1,2-dioctadec-11-enoyl-sn-glycerol 3-phosphate => PPi + H+ + CDP-1,2-dioctadec-11-enoylglycerol  (cytosol)
   Genes: WP_013161341.1

157. 11-methyl-trans-dodec-2-enoyl-ACP:NAD+ oxidoreductase (A-specific) (rxn05442_c0), EC 1.3.1.0
   11-methyl-trans-dodec-2-enoyl-ACP + NADH + H+ => 11-methyl-dodecanoyl-ACP + NAD  (cytosol)
   Genes: WP_013161353.1

158. anteisoheptadecanoyl-phosphatidate cytidylyltransferase (rxn10221_c0), EC 2.7.7.41
   1,2-dianteisoheptadecanoyl-sn-glycerol 3-phosphate + CTP => CDP-1,2-dianteisoheptadecanoylglycerol + PPi + H+  (cytosol)
   Genes: WP_013161341.1

159. 3-Oxooctodecanoyl-ACP:malonyl-[acyl-carrier-protein] C-acyltransferase (decarboxylating) (rxn05460_c0), EC 2.3.1.0
   hexadecanoyl-acp + Malonyl-acyl-carrierprotein- => CO2 + ACP + 3-Oxooctodecanoyl-ACP  (cytosol)
   Genes: WP_057374814.1

160. 3-Hydroxyoctodecanoyl-ACP:NADP+ oxidoreductase (rxn05461_c0), EC 1.1.1.0
   3-Oxooctodecanoyl-ACP + NADPH + H+ <=> 3-Hydroxyoctodecanoyl-ACP + NADP  (cytosol)
   Genes: WP_013161465.1 or WP_013161354.1

161. Lysophospholipase L2 (2-acylglycerophosphoethanolamine, n-C14:1) (rxn08840_c0), EC 3.1.1.5
   2-Acyl-sn-glycero-3-phosphoethanolamine tetradec-7-enoyl + H2O => H+ + Glycerophosphoethanolamine + tetradecenoate  (cytosol)
   Genes: WP_055343639.1 or WP_013162147.1

162. ATP:5-dehydro-2-deoxy-D-gluconate 6-phosphotransferase (rxn03932_c0)
   ATP + DKH => ADP + H+ + DKHP  (cytosol)
   Genes: WP_013161751.1

163. 10-methyl-trans-dodec-2-enoyl-ACP:NAD+ oxidoreductase (A-specific) (rxn05436_c0), EC 1.3.1.0
   10-methyl-trans-dodec-2-enoyl-ACP + NADH + H+ => 10-methyl-dodecanoyl-ACP + NAD  (cytosol)
   Genes: WP_013161353.1

164. FACOAL140(ISO) (rxn05247_c0), EC 6.2.1.3
   fa1 + ATP + CoA => fa1coa + PPi + AMP  (cytosol)
   Genes: WP_013160717.1 or WP_013162205.1 or WP_013162132.1

165. Carnitine-CoA Ligase (rxn08255_c0)
   ATP + CoA + Carnitine => ADP + Phosphate + Carnitinyl-CoA  (cytosol)
   Genes: WP_013160171.1 or WP_013160171.1

166. CDP-diacylglycerol synthetase (n-C16:0) (rxn08309_c0), EC 2.7.7.41
   1,2-dihexadecanoyl-sn-glycerol 3-phosphate + CTP => PPi + H+ + CDP-1,2-dihexadecanoylglycerol  (cytosol)
   Genes: WP_013161341.1

167. 9-methyl-trans-dec-2-enoyl-ACP:NAD+ oxidoreductase (A-specific) (rxn05441_c0), EC 1.3.1.0
   9-methyl-trans-dec-2-enoyl-ACP + NADH + H+ => 9-methyl-decanoyl-ACP + NAD  (cytosol)
   Genes: WP_013161353.1

168. PPTT (rxn03892_c0), EC 2.5.1.-, 2.5.1.33
   Isopentenyldiphosphate + pendp => PPi + H+ + all-trans-Hexaprenyl diphosphate  (cytosol)
   Genes: WP_044636626.1

169. trans-hexaprenyltranstransferase (rxn03891_c0), EC 2.5.1.-, 2.5.1.30
   all-trans-Hexaprenyl diphosphate + Isopentenyldiphosphate => all-trans-Heptaprenyl diphosphate + PPi + H+  (cytosol)
   Genes: WP_044636626.1

170. rxn12008 (rxn12008_c0), EC 2.5.1.-
   Isopentenyldiphosphate + all-trans-Heptaprenyl diphosphate => PPi + H+ + Farnesylfarnesylgeraniol  (cytosol)

171. (E)-octaprenyl-diphosphate:isopentenyl-diphosphate octaprenyltranstransferase (rxn05028_c0), EC 2.5.1.-, 2.5.1.84, 2.5.1.85
   Isopentenyldiphosphate + Farnesylfarnesylgeraniol => Solanesyl diphosphate + PPi + H+  (cytosol)
   Genes: WP_044636626.1

172. Nitrous-oxide:(acceptor) oxidoreductase (NO-forming) (rxn11932_c0), EC 1.7.99.7
   Quinol + 2 NO <=> Chinone + Nitrous oxide + H2O  (cytosol)
   Genes: WP_230579860.1

173. 4-methyl-trans-pent-2-enoyl-ACP:NAD+ oxidoreductase (A-specific) (rxn05445_c0), EC 1.3.1.0
   4-methyl-trans-pent-2-enoyl-ACP + NADH + H+ => 4-methyl-pentanoyl-ACP + NAD  (cytosol)
   Genes: WP_013161353.1

174. 12-methyl-trans-tridec-2-enoyl-ACP:NAD+ oxidoreductase (A-specific) (rxn05449_c0), EC 1.3.1.0
   12-methyl-trans-tridec-2-enoyl-ACP + NADH + H+ => 12-methyl-tridecanoyl-ACP + NAD  (cytosol)
   Genes: WP_013161353.1

175. FACOAL170(ISO) (rxn05252_c0), EC 6.2.1.3
   fa11 + ATP + CoA => fa11coa + PPi + AMP  (cytosol)
   Genes: WP_013160717.1 or WP_013162205.1 or WP_013162132.1

176. Lysophospholipase L1 (2-acylglycerophosphoethanolamine, n-C18:0) (periplasm) (rxn08808_c0), EC 3.1.1.5
   H2O + H+ + L-2-Lysophosphatidylethanolamine => Glycerophosphoethanolamine + ocdca  (cytosol)
   Genes: WP_055343639.1 or WP_013162147.1

177. 14-methyl-trans-hexa-dec-2-enoyl-ACP:NAD+ oxidoreductase (A-specific) (rxn05438_c0), EC 1.3.1.0
   14-methyl-trans-hexa-dec-2-enoyl-ACP + NADH + H+ => 14-methyl-hexa-decanoyl-ACP + NAD  (cytosol)
   Genes: WP_013161353.1

178. FACOAL150(ISO) (rxn05249_c0), EC 6.2.1.3
   fa3 + ATP + CoA => fa3coa + PPi + AMP  (cytosol)
   Genes: WP_013160717.1 or WP_013162205.1 or WP_013162132.1

179. isopentadecanoyl-phosphatidate cytidylyltransferase (rxn10223_c0), EC 2.7.7.41
   1,2-diisopentadecanoyl-sn-glycerol 3-phosphate + CTP => PPi + H+ + CDP-1,2-diisopentadecanoylglycerol  (cytosol)
   Genes: WP_013161341.1

180. Dihydrolipoamide:NAD+ oxidoreductase (rxn01241_c0), EC 1.8.1.4
   NAD + Dihydrolipoamide <=> NADH + H+ + Lipoamide  (cytosol)
   Genes: WP_013160990.1 or WP_048733531.1

181. Lysophospholipase L2 (2-acylglycerophosphotidate, n-C14:1) (rxn08819_c0), EC 3.1.1.5
   2-tetradec-7-enoyl-sn-glycerol 3-phosphate + H2O => 2 H+ + Glycerol-3-phosphate + tetradecenoate  (cytosol)
   Genes: WP_055343639.1 or WP_013162147.1

182. murein D,D-endopeptidase (murein4px4px4p) (periplasm) (rxn08898_c0)
   three disacharide linked murein units (tetrapeptide crosslinked tetrapeptide (A2pm->D-ala) & tetrapeptide corsslinked tetrapeptide (A2pm->D-ala)) (middle of chain) + H2O <=> three disacharide linked murein units (tetrapeptide crosslinked tetrapeptide (A2pm->D-ala), one uncrosslinked tetrapaptide) (middle of chain)  (cytosol)
   Genes: WP_036943189.1 or WP_013160253.1

183. 4-methyl-trans-hex-2-enoyl-ACP:NAD+ oxidoreductase (A-specific) (rxn05433_c0), EC 1.3.1.0
   4-methyl-trans-hex-2-enoyl-ACP + NADH + H+ => 4-methyl-hexanoyl-ACP + NAD  (cytosol)
   Genes: WP_013161353.1

184. 8-methyl-trans-non-2-enoyl-ACP:NAD+ oxidoreductase (A-specific) (rxn05447_c0), EC 1.3.1.0
   8-methyl-trans-non-2-enoyl-ACP + NADH + H+ => 8-methyl-nonanoyl-ACP + NAD  (cytosol)
   Genes: WP_013161353.1

185. Undecaprenyl-diphospho-N-acetylmuramoyl-(N-acetylglucosamine)- (rxn03409_c0), EC 6.3.1.2
   ATP + NH3 + Undecaprenyl-diphospho-N-acetylmuramoyl--N-acetylglucosamine-L-ala-D-glu-meso-2-6-diaminopimeloyl-D-ala-D-ala => Undecaprenyl-diphospho-N-acetylmuramoyl-(N-acetylglucosamine)-L-alanyl-D-glutaminyl-meso-2,6-diaminopimeloyl-D-alanyl-D-alanine + ADP + Phosphate + H+  (cytosol)
   Genes: WP_036942459.1 or WP_013161468.1

186. 1,4-alpha-glucan-branching enzyme (rxn05740_c0)
   Glycogen + Phosphate <=> glycogen(n-1) + Glucose-1-phosphate  (cytosol)
   Genes: WP_013160970.1

187. Maltodextrin phosphorylase (maltopentaose) (rxn08941_c0)
   Maltopentaose + Phosphate <=> Glucose-1-phosphate + Maltotetraose  (cytosol)
   Genes: WP_013160970.1

188. Maltodextrin phosphorylase (maltohexaose) (rxn08942_c0)
   Phosphate + Maltohexaose <=> Glucose-1-phosphate + Maltopentaose  (cytosol)
   Genes: WP_013160970.1

189. Acetamide amidohydrolase (rxn00231_c0), EC 3.5.1.4
   Acetamide + H2O => NH3 + Acetate  (cytosol)
   Genes: WP_171035496.1

190. enoyl-[acyl-carrier-protein] reductase (NADH) (n-C18:0) (rxn08396_c0), EC 1.3.1.9
   trans-octadec-2-enoyl-[acyl-carrier protein] + NADH + H+ <=> Octadecanoyl-ACP + NAD  (cytosol)
   Genes: WP_013161353.1

191. 4-amino-2-methyl-5-phosphomethylpyrimidine synthetase (rxn08131_c0)
   H2O + NAD + AIR <=> NADH + 2 Formate + 4 H+ + 4-Amino-5-phosphomethyl-2-methylpyrimidine  (cytosol)
   Genes: WP_269889587.1

192. Cobalt-precorrin-2 C(20)-methyltransferase (rxn04046_c0), EC 2.1.1.151
   S-Adenosyl-L-methionine + 2 H+ + Cobalt-precorrin 2 <=> Cobalt-precorrin 3 + S-Adenosyl-homocysteine  (cytosol)
   Genes: WP_013160684.1

193. isoheptadecanoyl-phosphatidate cytidylyltransferase (rxn10220_c0), EC 2.7.7.41
   1,2-diisoheptadecanoyl-sn-glycerol 3-phosphate + CTP => PPi + H+ + CDP-1,2-diisoheptadecanoylglycerol  (cytosol)
   Genes: WP_013161341.1

194. polyphosphate kinase (rxn00104_c0), EC 2.7.4.1
   ATP + PPi + H+ <=> ADP + Triphosphate  (cytosol)
   Genes: WP_097776085.1

195. adenylate kinase (Inorganic triphosphate) (rxn10052_c0)
   AMP + Triphosphate <=> ADP + PPi  (cytosol)
   Genes: WP_013160517.1

196. rxn42230_c0, EC 2.5.1.17
   Reduced-Flavoproteins + 2 Cbi(II) + 2 ATP <=> Oxidized-Flavoproteins + 3 H+ + 2 Triphosphate + 2 Adenosyl cobinamide  (cytosol)
   Genes: WP_060762268.1 or WP_013160956.1 or WP_060762292.1

197. D-Carnitine-CoA Ligase (rxn08260_c0)
   D-Carnitine + ATP + CoA + H+ => D-carnitinyl-CoA + ADP + Phosphate  (cytosol)
   Genes: WP_013160171.1 or WP_013160171.1

198. 5-methyl-trans-hex-2-enoyl-ACP:NAD+ oxidoreductase (A-specific) (rxn05439_c0), EC 1.3.1.0
   5-methyl-trans-hex-2-enoyl-ACP + NADH + H+ => 5-methyl-hexanoyl-ACP + NAD  (cytosol)
   Genes: WP_013161353.1

199. Nucleoside triphosphate pyrophosphorylase (dttp) (rxn09014_c0), EC 3.6.1.-
   H2O + TTP => PPi + 2 H+ + dTMP  (cytosol)
   Genes: WP_269889579.1

200. (S)-2-Aceto-2-hydroxybutanoate pyruvate-lyase (carboxylating) (rxn03194_c0), EC 2.2.1.6
   2-Oxobutyrate + 2-Hydroxyethyl-ThPP <=> TPP + 2-Aceto-2-hydroxybutanoate  (cytosol)
   Genes: WP_036940889.1 and WP_013161225.1

201. 4-(phosphonooxy)threonine:NAD oxidoreductase (rxn11663_c0), EC 1.1.1.262
   NAD + 4-(Phosphonooxy)-threonine => 3-Amino-2-oxopropyl phosphate + NADH + CO2  (cytosol)
   Genes: WP_036941015.1

202. rxn04132 (rxn04132_c0)
   5-Hydroxyisourate + H2O => CO2 + H+ + (R)-Allantoin  (cytosol)

203. rxn04133 (rxn04133_c0)
   H2O + 5-Hydroxyisourate => CO2 + H+ + Allantoin  (cytosol)

204. RXN-13329 (rxn23589_c0)
   NH3 + Glyoxalate => H2O + Iminoglycine  (cytosol)

205. TECA4S (rxn10197_c0)
   30 UDP-N-acetyl-D-galactosamine + H2O + 30 UDP-glucose => 30 UDP + 30 H+ + 30 UMP + tcam  (cytosol)

206. Biotin synthase (rxn12868_c0)
   Dethiobiotin + H2O + ATP + 2 NAD + H2S => 2 NADH + PPi + AMP + 3 H+ + BIOT  (cytosol)

207. stearoyl-UDP-glucosyltransferase (monoglucosyl) (rxn10282_c0)
   1,2-Diacyl-sn-glycerol dioctadecanoyl + UDP-glucose => Monoglucosyl-1,2 distearoylglycerol + UDP  (cytosol)

208. stearoyl-UDP-glucosyltransferase (diglucosyl) (rxn10273_c0)
   UDP-glucose + Monoglucosyl-1,2 distearoylglycerol => UDP + Diglucosyl-1,2 distearoylglycerol  (cytosol)

209. stearoyl-lipoteichoic acid synthesis (n=24), linked, unsubstituted (rxn10291_c0), EC 2.7.8.12
   24 CDPglycerol + Diglucosyl-1,2 distearoylglycerol => 24 CMP + 24 H+ + Stearoyllipoteichoic acid (n=24), linked, unsubstituted  (cytosol)

210. stearoyl-lipoteichoic acid synthesis (n=24), linked, N-acetylglucosamine substituted (rxn10309_c0), EC 2.7.8.-
   24 UDP-N-acetylglucosamine + Stearoyllipoteichoic acid (n=24), linked, unsubstituted => 24 UDP + Stearoyllipoteichoic acid (n=24), linked, N-acetyl-D-glucosamine  (cytosol)

211. stearoyl-lipoteichoic acid synthesis (n=24), linked, glucose substituted (rxn10300_c0), EC 2.4.1.52
   24 UDP-glucose + Stearoyllipoteichoic acid (n=24), linked, unsubstituted => 24 UDP + Stearoyllipoteichoic acid (n=24), linked, glucose substituted  (cytosol)

212. diacylglycerol kinase (n-C18:0) (rxn08299_c0), EC 2.7.1.107
   ATP + 1,2-Diacyl-sn-glycerol dioctadecanoyl => ADP + 1,2-dioctadecanoyl-sn-glycerol 3-phosphate  (cytosol)

213. CDP-diacylglycerol synthetase (n-C18:0) (rxn08311_c0), EC 2.7.7.41
   1,2-dioctadecanoyl-sn-glycerol 3-phosphate + CTP => CDP-1,2-dioctadecanoylglycerol + PPi + H+  (cytosol)
   Genes: WP_013161341.1

214. Adenosine 3',5'-bisphosphate 3'-phosphohydrolase (rxn00137_c0), EC 3.1.3.7
   H2O + Adenosine 3-5-bisphosphate => Phosphate + AMP  (cytosol)

215. CDP-glycerol:poly(glycerophosphate) glycerophosphotransferase (rxn10192_c0), EC 2.7.8.12
   45 CDPglycerol + N-Acetyl-beta-D-mannosaminyl-1,4-N-acetyl-D- glucosaminyldiphosphoundecaprenol => 45 CMP + 45 H+ + Prenol-45n teichoic acid  (cytosol)

216. Poly(glycerol-phosphate) alpha-glucosyltransferase (rxn10193_c0), EC 2.4.1.52
   Prenol-45n teichoic acid + 45 UDP-glucose => 45 UDP + Prenol-45n teichoic acid-glucose substituted  (cytosol)

217. riboflavin synthase alpha chain (rxn11279_c0)
   5-Amino-6--5-phosphoribitylaminouracil + 4--1-D-Ribitylamino-5-aminouracil => Phosphate + 2 6-7-Dimethyl-8--1-D-ribityllumazine  (cytosol)

218. trehalose 6-phosphate:phosphate b-D-glucosyltransferase (rxn15550_c0), EC 2.4.1.216
   Phosphate + Trehalose 6-phosphate => 6-O-phosphonato-alpha-D-glucopyranose + beta-D-Glucose 1-phosphate  (cytosol)

219. D-glucose-6-phosphate:NADP+ 1-oxidoreductase (rxn15072_c0), EC 1.1.1.49
   NADP + 6-O-phosphonato-alpha-D-glucopyranose => NADPH + H+ + 6-phospho-D-glucono-1-5-lactone  (cytosol)

220. 4-amino-2-methyl-5-phosphomethylpyrimidine synthetase (rxn10095_c0)
   H2O + AIR => 2 Formate + 4 H+ + 4-Amino-5-phosphomethyl-2-methylpyrimidine  (cytosol)

221. biotin-carboxyl-carrier-protein:carbon-dioxide ligase (ADP-forming) (rxn06672_c0), EC 6.3.4.14
   H2CO3 + Holo-[carboxylase] + ATP => Carboxybiotin-carboxyl-carrier protein + ADP + Phosphate + H+  (cytosol)
   Genes: WP_013160627.1 and WP_013160627.1

222. Acetyl-CoA:carbon-dioxide ligase (ADP-forming) (rxn06673_c0), EC 6.4.1.2
   Acetyl-CoA + Carboxybiotin-carboxyl-carrier protein => Malonyl-CoA + Holo-[carboxylase]  (cytosol)
   Genes: WP_013160634.1 and WP_013160634.1